Cardiolipin Biosynthesis CL(i-14:0/i-12:0/a-25:0/i-19:0) (SMP0061750, PW062702)

Organism: Homo sapiens
Category: Disease

Summary:
Cardiolipin (CL) is an important component of the inner mitochondrial membrane where it constitutes about 20% of the total lipid composition. It is essential for the optimal function of numerous enzymes that are involved in mitochondrial energy metabolism. (Wikipedia) Cardiolipin biosynthesis occurs mainly in the mitochondria, but there also exists an alternative synthesis route for CDP-diacylglycerol that takes place in the endoplasmic reticulum. This second route may supplement this pathway. All membrane-localized enzymes are coloured dark green in the image. First, dihydroxyacetone phosphate (or glycerone phosphate) from glycolysis is used by the cytosolic enzyme glycerol-3-phosphate dehydrogenase [NAD(+)] to synthesize sn-glycerol 3-phosphate. Second, the mitochondrial outer membrane enzyme glycerol-3-phosphate acyltransferase esterifies an acyl-group to the sn-1 position of sn-glycerol 3-phosphate to form 1-acyl-sn-glycerol 3-phosphate (lysophosphatidic acid or LPA). Third, the enzyme 1-acyl-sn-glycerol-3-phosphate acyltransferase converts LPA into phosphatidic acid (PA or 1,2-diacyl-sn-glycerol 3-phosphate) by esterifying an acyl-group to the sn-2 position of the glycerol backbone. PA is then transferred to the inner mitochondrial membrane to continue cardiolipin synthesis. Fourth, magnesium-dependent phosphatidate cytidylyltransferase catalyzes the conversion of PA into CDP-diacylglycerol. Fifth, CDP-diacylglycerol--glycerol-3-phosphate 3-phosphatidyltransferase synthesizes phosphatidylglycerophosphate (PGP). Sixth, phosphatidylglycerophosphatase and protein-tyrosine phosphatase dephosphorylates PGP to form phosphatidylglycerol (PG). Last, cardiolipin synthase catalyzes the synthesis of cardiolipin by transferring a phosphatidyl group from a second CDP-diacylglycerol to PG. It requires a divalent metal cation cofactor. Newly synthesized cardiolipins undergo remodeling, a process carried out by the enzyme tafazzin. A mutated tafazzin gene disrupts this post-synthetic remodeling and causes Barth syndrome (BTHS), an X-linked human disease (PMID: 16973164). BTHS patients seem to lack acyl specificity and consequently, many potential cardiolipin species can exist (PMID: 16226238).

Reactions:
1. NADH + Dihydroxyacetone phosphate + Hydrogen Ion => NAD + Glycerol 3-phosphate; enzyme: Glycerol-3-phosphate dehydrogenase [NAD(+)], cytoplasmic (GPD1)
2. Isotetradecanoyl-CoA + Glycerol 3-phosphate => Coenzyme A + LPA(i-14:0/0:0); enzyme: Glycerol-3-phosphate acyltransferase 1, mitochondrial (GPAM)
3. LPA(i-14:0/0:0) + Isododecanoyl-CoA => Coenzyme A + PA(i-14:0/i-12:0); enzyme: 1-acyl-sn-glycerol-3-phosphate acyltransferase epsilon (AGPAT5)
4. PA(i-14:0/i-12:0) + Cytidine triphosphate => CDP-DG(i-14:0/i-12:0) + Pyrophosphate; enzyme: Phosphatidate cytidylyltransferase 2 (CDS2); EC 2.7.7.41
5. CDP-DG(i-14:0/i-12:0) + Glycerol 3-phosphate => Cytidine monophosphate + PGP(i-14:0/i-12:0); enzyme: CDP-diacylglycerol--glycerol-3-phosphate 3-phosphatidyltransferase, mitochondrial (PGS1); EC 2.7.8.5
6. Water + PGP(i-14:0/i-12:0) => PG(i-14:0/i-12:0) + Phosphate; enzyme: Phosphatidylglycerophosphatase and protein-tyrosine phosphatase 1 (PTPMT1)
7. PG(i-14:0/i-12:0) + CDP-DG(a-25:0/i-19:0) => Cytidine monophosphate + CL(i-14:0/i-12:0/a-25:0/i-19:0); enzyme: Cardiolipin synthase (CRLS1)

Linked pathways:
Glycolysis via Dihydroxyacetone phosphate

Proteins:
Phosphatidate cytidylyltransferase 2 (CDS2, O95674); Cardiolipin synthase (CRLS1, Q9UJA2); CDP-diacylglycerol--glycerol-3-phosphate 3-phosphatidyltransferase, mitochondrial (PGS1, Q32NB8); Glycerol-3-phosphate acyltransferase 1, mitochondrial (GPAM, Q9HCL2); Glycerol-3-phosphate dehydrogenase [NAD(+)], cytoplasmic (GPD1, P21695); Phosphatidylglycerophosphatase and protein-tyrosine phosphatase 1 (PTPMT1, Q8WUK0); 1-acyl-sn-glycerol-3-phosphate acyltransferase epsilon (AGPAT5, Q9NUQ2)

Metabolites:
CDP-DG(a-25:0/i-19:0); CDP-DG(i-14:0/i-12:0); CL(i-14:0/i-12:0/a-25:0/i-19:0); Coenzyme A; Cytidine monophosphate; Cytidine triphosphate; Dihydroxyacetone phosphate; Glycerol 3-phosphate; Hydrogen Ion; Isododecanoyl-CoA; Isotetradecanoyl-CoA; LPA(i-14:0/0:0); NAD; NADH; PA(i-14:0/i-12:0); PG(i-14:0/i-12:0); PGP(i-14:0/i-12:0); Phosphate; Pyrophosphate; Water

References:
PMID 16678169, PMID 21173190, PMID 22409430, PMID 18238778, PMID 16460752, PMID 24549054, PMID 7772607, PMID 14702039, PMID 17974005